One subsystem of Lactobacillus rhamnosus strain Lr140 (Tjmoutinho/Lactobacillus), a genome-scale metabolic model of Lacticaseibacillus rhamnosus: 3 reactions and 10 genes.
The model file names no subsystems; reactions are grouped by the subsystem or pathway that their identifiers have in BiGG, VMH, KEGG or MetaCyc, so a group may be only a fragment of its pathway.

- ATP + D-fructose-6-phosphate <-> ADP + H+ + D-fructose-1,6-bisphosphate in the cytosol. ATP:D-fructose-6-phosphate 1-phosphotransferase (EC 2.7.1.11), encoded by 47715__SBML_DOT\SBML_DOT__peg_._2046 or 47715__SBML_DOT\SBML_DOT__peg_._2717.
- H2O + D-fructose-1,6-bisphosphate -> Phosphate + D-fructose-6-phosphate in the cytosol. D-Fructose-1,6-bisphosphate 1-phosphohydrolase (EC 3.1.3.11), encoded by (47715__SBML_DOT\SBML_DOT__peg_._162 or 47715__SBML_DOT\SBML_DOT__peg_._2491 or 47715__SBML_DOT\SBML_DOT__peg_._59) or 47715__SBML_DOT\SBML_DOT__peg_._2697.
- D-fructose-1,6-bisphosphate <-> Glycerone-phosphate + Glyceraldehyde3-phosphate in the cytosol. D-fructose-1,6-bisphosphate D-glyceraldehyde-3-phosphate-lyase (glycerone-phosphate-forming) (EC 4.1.2.13), encoded by 47715__SBML_DOT\SBML_DOT__peg_._1642 or 47715__SBML_DOT\SBML_DOT__peg_._1723 or 47715__SBML_DOT\SBML_DOT__peg_._3336 or 47715__SBML_DOT\SBML_DOT__peg_._3510.

Subsystem: Methane metabolism